One subsystem of 34062.31 (emmamglass/PATHGENN), a genome-scale metabolic model of Faucicola osloensis: 17 reactions and 20 genes.
The model file names no subsystems; reactions are grouped by the subsystem or pathway that their identifiers have in BiGG, VMH, KEGG or MetaCyc, so a group may be only a fragment of its pathway.
The model names genes by KEGG entries, such as mos:AXE82_02275. These are probably homologs, not this organism's own genes.

1. Serine Acetyltransferase, EC 2.3.1.30
   Acetyl-CoA + L-Serine <=> O-Acetyl-L-serine + CoA  (cytosol)
   Genes: mos:AXE82_02275

2. Cysteine Synthase, EC 2.5.1.47, 2.5.1.65
   H2S + O-Acetyl-L-serine => Acetate + L-Cysteine  (cytosol)
   Genes: pfla:Pflav_073950 or mos:AXE82_02340

3. CGT, EC 2.6.1.1, 2.6.1.3
   Mercaptopyruvate + L-Glutamate <=> 2-Oxoglutarate + L-Cysteine  (cytosol)
   Genes: pmut:DPM13_18890

4. 2-keto-4-methylthiobutyrate transamination, EC 2.6.1.5, 2.6.1.57
   4-methylthio 2-oxobutyrate + L-Glutamate <=> 2-Oxoglutarate + L-Methionine  (cytosol)
   Genes: mos:AXE82_01510

5. L-Cysteate:2-oxoglutarate aminotransferase, EC 2.6.1.1
   L-Cysteate + 2-Oxoglutarate <=> L-Glutamate + 3-Sulfopyruvate  (cytosol)
   Genes: pmut:DPM13_18890

6. 3-Sulfino-L-Alanine:2-Oxoglutarate Aminotransferase, EC 2.6.1.1
   3-Sulfinoalanine + 2-Oxoglutarate <=> 3-Sulfinopyruvate + L-Glutamate  (cytosol)
   Genes: pmut:DPM13_18890

7. (R)-2-hydroxyacid:NAD+ oxidoreductase, EC 1.1.1.272, 1.1.1.337
   (2R)-3-Sulfolactate + NAD <=> 3-Sulfopyruvate + NADH + H+  (cytosol)
   Genes: mos:AXE82_03975

8. 5-Methyltetrahydrofolate:L-homocysteine S-methyltransferase, EC 2.1.1.13
   Homocysteine + 5-Methyltetrahydrofolate <=> L-Methionine + Tetrahydrofolate  (cytosol)
   Genes: mos:AXE82_05010 or daa:AKL17_2636

9. L-Methionine methanethiol-lyase (deaminating), EC 4.4.1.11
   H2O + L-Methionine => MTTL + NH3 + 2-Oxobutyrate  (cytosol)
   Genes: cbi:CLJ_B0032

10. Methionine Adenosyltransferase, EC 2.5.1.6
   H2O + ATP + L-Methionine => Phosphate + PPi + S-Adenosyl-L-methionine + H+  (cytosol)
   Genes: mos:AXE82_02400

11. DNA (cytosine-5-)-methyltransferase, EC 2.1.1.37
   DNA cytosine + S-Adenosyl-L-methionine <=> DNA 5-methylcytosine + S-Adenosyl-homocysteine + H+  (cytosol)
   Genes: ank:AnaeK_3948 or pseu:Pse7367_3728 or aro:B0909_23590 or par:Psyc_0980

12. ADENOSYLHOMOCYSTEINASE-RXN, EC 3.3.1.1
   H2O + S-Adenosyl-homocysteine <=> Homocysteine + Adenosine  (cytosol)
   Genes: mos:AXE82_00075

13. 5-Methyltetrahydropteroyltriglutamate---Homocysteine S-Methyltransferase, EC 2.1.1.14
   Homocysteine + 5-Methyltetrahydropteroyltri-L-glutamate => L-Methionine + Tetrahydropteroyltri-L-glutamate  (cytosol)
   Genes: mos:AXE82_10630

14. S-Methyl-5'-Thioadenosine:Phosphate S-Methyl-5-Thio-Alpha-D-Ribosyl-Transferase, EC 2.4.2.28
   methylthioribose-1-phosphate + Adenine => 5-Methylthioadenosine + Phosphate  (cytosol)
   Genes: thef:E1B22_09150

15. Putrescine Aminopropyltransferase, EC 2.5.1.16
   Putrescine + S-Adenosylmethioninamine <=> Spermidine + H+ + 5-Methylthioadenosine  (cytosol)
   Genes: ppun:PP4_30960 or pkt:AT984_03740

16. S-Adenosylmethioninamine:Spermidine 3-Aminopropyltransferase, EC 2.5.1.16, 2.5.1.22
   Spermine + H+ + 5-Methylthioadenosine <=> Spermidine + S-Adenosylmethioninamine  (cytosol)
   Genes: ppun:PP4_30960 or pkt:AT984_03740

17. L-Serine hydro-lyase (deaminating), EC 4.3.1.17
   L-Serine <=> Dehydroalanine + H2O  (cytosol)
   Genes: mos:AXE82_06640

Subsystem: Cysteine and methionine metabolism